A KEGG organism pathway
Organism: Bacillus anthracis Vollum (Prokaryotes > Bacteria > Bacilli > Bacillus)
Projected from a reference pathway through KEGG orthologs, so not all of it need apply to this organism.

Genes:
* secDF (DJ46_3315): export membrane protein secDF [K12257]
* secE (DJ46_4491): preprotein translocase, SecE subunit [K03073]
* secG (DJ46_4003): preprotein translocase, SecG subunit [K03075]
* secY (DJ46_1512): preprotein translocase, SecY subunit [K03076]
* secY (DJ46_4526): preprotein translocase, SecY subunit [K03076]
* yajC (DJ46_3320): preprotein translocase, YajC subunit [K03210]
* yidC (DJ46_3934): membrane insertase, YidC/Oxa1 family domain protein [K03217]
* yidC (DJ46_4386): membrane insertase, YidC/Oxa1 family domain protein [K03217]
* secA (DJ46_5353): preprotein translocase, SecA subunit [K03070; EC 7.4.2.8]
* secA (DJ46_4082): preprotein translocase, SecA subunit [K03070; EC 7.4.2.8]
* ftsY (DJ46_2686): signal recognition particle-docking protein FtsY [K03110]
* ffh (DJ46_2684): signal recognition particle protein [K03106; EC 3.6.5.4]
* tatAd (DJ46_1040): sec-independent translocase protein tatAd [K03116]
* tatC (DJ46_1041): twin arginine-targeting protein translocase TatC [K03118]

This pathway is Bacterial secretion system - Bacillus anthracis Vollum.
KEGG pathway banv03070
Class: Environmental Information Processing > Membrane transport

Gram-negative bacteria secrete a wide range of proteins whose functions include biogenesis of organelles, such as pilli and flagella, nutrient acquisition, virulence, and efflux of drugs and other toxins. Six distinct secretion systems have been shown to mediate protein export through the inner and outer membranes of Gram-negative bacteria. These pathways are highly conserved throughout the Gram-negative bacterial species. In Gram-positive bacteria, secreted proteins are commonly translocated across the single membrane by the Sec pathway or the two-arginine (Tat) pathway.
